One subsystem of SRR9205979.asm1 (Gibbons-Lab/2021_microbiome_course_data), a genome-scale metabolic model of an organism or community that the file does not name: 8 reactions and 4 genes.
The model file names no subsystems; reactions are grouped by the subsystem or pathway that their identifiers have in BiGG, VMH, KEGG or MetaCyc, so a group may be only a fragment of its pathway.

reaction | equation | compartment | EC | gene rule | PMID
HMEDS | 2-C-methyl-D-erythritol 2,4-cyclodiphosphate + 2 Reduced ferredoxin → 2 Oxidized ferredoxin + H2O + Hmbpp c | cytosol | - | k141_51_46 | -
HMEDR | 2 H+ + Hmbpp c + NADH → H2O + Isopentenyl diphosphate + NAD+ | cytosol | - | k141_49_42 | -
DCPDPS | Farnesyl diphosphate + 7 Isopentenyl diphosphate → (E,E,E,E,E,E,E,Z,Z) Decaprenyl diphosphate + 7 Diphosphate | cytosol | - | - | -
UDPDPS2 | (E,E,E,E,E,E,E,Z,Z) Decaprenyl diphosphate + Isopentenyl diphosphate + H+ → Diphosphate + Undecaprenyl diphosphate | cytosol | - | k141_12_15 | -
Decaprenyl synthase | Farnesyl diphosphate + 7 Isopentenyl diphosphate → All trans Decaprenyl diphosphate + 7 Diphosphate | cytosol | 2.5.1.91 | k141_12_15 or k141_57_60 | -
Undecaprenyl-diphosphate synthase | All trans Decaprenyl diphosphate + Isopentenyl diphosphate + H+ → Diphosphate + Undecaprenyl diphosphate | cytosol | - | k141_12_15 | -
IPDPUDCT | Geranylgeranyl diphosphate + 7 Isopentenyl diphosphate + H+ → 7 Diphosphate + Undecaprenyl diphosphate | cytosol | - | k141_12_15 | -
2C-methyl-D-erythritol 2,4 cyclodiphosphate dehydratase | 2-C-methyl-D-erythritol 2,4-cyclodiphosphate + H+ → 1-hydroxy-2-methyl-2-(E)-butenyl 4-diphosphate + H2O | cytosol | - | k141_51_46 | -

Subsystem: Polyprenyl Metabolism